Lysine degradation in Zygosaccharomyces rouxii (strain ATCC 2623 / CBS 732 / NBRC 1130 / NCYC 568 / NRRL Y-229)
Subsystem of Path2Models BMID000000140682, a genome-scale metabolic model of Zygosaccharomyces rouxii (strain ATCC 2623 / CBS 732 / NBRC 1130 / NCYC 568 / NRRL Y-229). It holds 15 reactions and 13 genes.
The model assigns no subsystems; reactions are grouped by the KEGG pathway of their KEGG reaction, so a group may be only a fragment of its pathway. Arrows are two-way because the pipeline did not curate directions.

1. Acetyl-CoA:acetyl-CoA C-acetyltransferase (MNXR341_i), EC 2.3.1.16, 2.3.1.9
   CoA + acetoacetyl-CoA(4-) <=> 2 acetyl-CoA(4-)  (intracellular)
   Genes: ZYRO0A02728g

2. N6-(L-1,3-Dicarboxypropyl)-L-lysine:NADP+ oxidoreductase (MNXR32358_i), EC 1.5.1.10, 1.5.1.9
   H2O + L-saccharopine + NADP(+) <=> H(+) + allysine zwitterion + NADPH + L-glutamate  (intracellular)
   Genes: ZYRO0D17578g

3. L-2-Aminoadipate-6-semialdehyde:NAD+ 6-oxidoreductase (MNXR321_i), EC 1.2.1.-, 1.2.1.31
   H2O + allysine zwitterion + NAD(+) <=> 2 H(+) + NADH(2-) + L-2-aminoadipate  (intracellular)
   Genes: ZYRO0C16566g

4. L-2-aminoadipate:2-oxoglutarate aminotransferase (MNXR30562_i), EC 2.6.1.39
   2-oxoglutarate + L-2-aminoadipate <=> 2-oxoadipate(2-) + L-glutamate  (intracellular)
   Genes: ZYRO0C06028g

5. 2-Oxoadipate:lipoamde 2-oxidoreductase(decarboxylating and acceptor-succinylating) (MNXR48472_i), EC 1.2.4.2
   2 H(+) + 2-oxoadipate(2-) + Enzyme N6-(lipoyl)lysine <=> CO(2) + [Dihydrolipoyllysine-residue succinyltransferase] S-glutaryldihydrolipoyllysine  (intracellular)
   Genes: ZYRO0A01386g

6. Glutaryl-CoA:dihydrolipoamide S-succinyltransferase (MNXR15077_i), EC 2.3.1.61
   dihydrolipoylprotein + glutaryl-CoA(5-) <=> CoA + [Dihydrolipoyllysine-residue succinyltransferase] S-glutaryldihydrolipoyllysine  (intracellular)
   Genes: ZYRO0F10494g

7. N6-(L-1,3-Dicarboxypropyl)-L-lysine:NAD+ oxidoreductase (MNXR32776_i), EC 1.5.1.9
   H2O + L-saccharopine + NAD(+) <=> H(+) + NADH(2-) + allysine zwitterion + L-glutamate  (intracellular)
   Genes: ZYRO0D17578g

8. L-2-Aminoadipate-6-semialdehyde:NADP+ 6-oxidoreductase (MNXR5503_i), EC 1.2.1.31
   H2O + allysine zwitterion + NADP(+) <=> 2 H(+) + L-2-aminoadipate + NADPH  (intracellular)
   Genes: ZYRO0C16566g

9. N6-(L-1,3-Dicarboxypropyl)-L-lysine:NAD+ oxidoreductase (L-lysine-forming) (MNXR4761_i), EC 1.5.1.7
   H2O + L-saccharopine + NAD(+) <=> H(+) + NADH(2-) + 2-oxoglutarate + L-lysinium(1+)  (intracellular)
   Genes: ZYRO0D00594g

10. N6-(L-1,3-Dicarboxypropyl)-L-lysine:NADP+ oxidoreductase (L-lysine-forming) (MNXR4762_i), EC 1.5.1.7, 1.5.1.8
   H2O + L-saccharopine + NADP(+) <=> H(+) + 2-oxoglutarate + NADPH + L-lysinium(1+)  (intracellular)
   Genes: ZYRO0D00594g

11. 4-Trimethylammoniobutanal:NAD+ 1-oxidoreductase (MNXR6959_i), EC 1.2.1.3, 1.2.1.47
   H2O + NAD(+) + 4-trimethylammoniobutanal <=> 2 H(+) + NADH(2-) + 4-(trimethylammonio)butanoate  (intracellular)
   Genes: ZYRO0C00484g or ZYRO0C08646g

12. Butanoyl-CoA:(acceptor) 2,3-oxidoreductase (MNXR410_i), EC 1.3.1.44, 1.3.8.1, 1.3.99.2
   H(+) + NADH(2-) + crotonoyl-CoA(4-) <=> butanoyl-CoA + NAD(+)  (intracellular)
   Genes: ZYRO0E08338g

13. S-adenosyl-L-methionine:cytochrome-c-L-lysine N6-methyltransferase (MNXR3350_i), EC 2.1.1.43, 2.1.1.59, 2.1.1.60
   S-adenosyl-L-homocysteine + Protein N6,N6,N6-trimethyl-L-lysine <=> S-adenosyl-L-methionine + protein N6,N6-dimethyl-L-lysine  (intracellular)
   Genes: ZYRO0D13200g or ZYRO0G06446g or ZYRO0G18766g

14. S-adenosyl-L-methionine:cytochrome-c-L-lysine N6-methyltransferase (MNXR59727_i), EC 2.1.1.43, 2.1.1.59, 2.1.1.60
   S-adenosyl-L-homocysteine + protein N6,N6-dimethyl-L-lysine <=> S-adenosyl-L-methionine + Protein N6-methyl-L-lysine  (intracellular)
   Genes: ZYRO0D13200g or ZYRO0G06446g or ZYRO0G18766g

15. R03875 (MNXR59554_i), EC 2.1.1.43, 2.1.1.59, 2.1.1.60
   H(+) + S-adenosyl-L-homocysteine + Protein N6-methyl-L-lysine <=> S-adenosyl-L-methionine + Protein lysine  (intracellular)
   Genes: ZYRO0D13200g or ZYRO0G06446g or ZYRO0G18766g